One subsystem of Core_model_1_0_0_alpha (Subasree514/Flux_Simulations), a genome-scale metabolic model of an organism or community that the file does not name: 3 reactions.

1. DIACYLGLYCEROL-O-ACYLTRANSFERASE-RXN:diacylglycerol acyltransferase, EC 2.3.1.20
   Acyl_CoA [plastid] + 1,2-Diacyl-sn-glycerol [endoplasmic reticulum] => CO-A [plastid] + Triacylglycerols [endoplasmic reticulum]

2. PHOSPHATIDATE-PHOSPHATASE-RXN:Phosphatidate phosphatase, EC 3.1.3.4
   H2O + L-PHOSPHATIDATE => Pi + 1,2-Diacyl-sn-glycerol  (plastid)

3. RXN-1381:NIL, EC 2.3.1.15
   GLYCEROL-3P + Fatty_acyl_ACP => ACP + ACYL-SN-GLYCEROL-3P  (plastid)

Subsystem: diacylglycerol and triacylglycerol biosynthesis